TBhypo3463_SEED_model (joshamilton/Hamilton_acI_2017): Pyrimidine metabolism
Organism: an organism or community that the file does not name
25 reactions and 23 genes.
The model file names no subsystems; reactions are grouped by the subsystem or pathway that their identifiers have in BiGG, VMH, KEGG or MetaCyc, so a group may be only a fragment of its pathway.

- ATP + dUDP ⇌ dUTP + ADP in the cytosol_0. ATP:nucleoside-diphosphate phosphatransferase (EC 2.7.4.6), encoded by TBhypo3463_CDS_2188.
- dUTP + H2O → PPi + dUMP in the cytosol_0. dUTP nucleotidohydrolase (EC 3.6.1.23), encoded by TBhypo3463_CDS_2237.
- Cytosine + H+ + H2O → Uracil + NH3 in the cytosol_0. Cytosine aminohydrolase (EC 3.5.4.1), encoded by TBhypo3463_CDS_1539.
- Uracil + PRPP → UMP + PPi in the cytosol_0. UMP:pyrophosphate phosphoribosyltransferase (EC 2.4.2.9), encoded by (TBhypo3463_CDS_2294 or TBhypo3463_CDS_1727) and TBhypo3463_CDS_2294.
- Uracil + ribose-5-phosphate → H2O + Pseudouridine 5'-phosphate in the cytosol_0. Uracil hydro-lyase (adding D-ribose 5-phosphate) (EC 4.2.1.70), encoded by (TBhypo3463_CDS_1460 and TBhypo3463_CDS_1549) or unknown genes and TBhypo3463_CDS_2262 and unknown gene and TBhypo3463_CDS_2433).
- Deoxyuridine + H+ + Phosphate ⇌ Uracil + deoxyribose-1-phosphate in the cytosol_0. deoxyuridine:orthophosphate 2-deoxy-D-ribosyltransferase (EC 2.4.2.4), encoded by TBhypo3463_CDS_1893.
- H+ + Thymidine + Phosphate ⇌ Thymine + deoxyribose-1-phosphate in the cytosol_0. Thymidine:orthophosphate deoxyribosyltransferase (EC 2.4.2.4), encoded by TBhypo3463_CDS_1887.
- ATP + UDP ⇌ UTP + ADP in the cytosol_0. ATP:nucleoside-diphosphate phosphatransferase (EC 2.7.4.6), encoded by TBhypo3463_CDS_2188.
- ATP + NH3 + UTP ⇌ 2 H+ + Phosphate + ADP + CTP in the cytosol_0. UTP:ammonia ligase(ADP-forming) (EC 6.3.4.2), encoded by TBhypo3463_CDS_2427.
- ATP + CDP ⇌ ADP + CTP in the cytosol_0. ATP:nucleoside-diphosphate phosphatransferase (EC 2.7.4.6), encoded by TBhypo3463_CDS_2188.
- H+ + H2O + CTP → NH3 + UTP in the cytosol_0. CTP aminohydrolase (EC 3.5.4.13), encoded by TBhypo3463_CDS_2143.
- ATP + H2O + UTP + L-Glutamine → 2 H+ + Phosphate + L-Glutamate + ADP + CTP in the cytosol_0. UTP:ammonia ligase(ADP-forming) (EC 6.3.4.2), encoded by TBhypo3463_CDS_2427.
- ATP + dCDP ⇌ dCTP + ADP in the cytosol_0. ATP:nucleoside-diphosphate phosphatransferase (EC 2.7.4.6), encoded by TBhypo3463_CDS_2188.
- H+ + H2O + dCTP → dUTP + NH3 in the cytosol_0. dCTP aminohydrolase (EC 3.5.4.13), encoded by TBhypo3463_CDS_2143.
- Cytidine + H+ + H2O → Uridine + NH3 in the cytosol_0. Cytidine aminohydrolase (EC 3.5.4.5), encoded by TBhypo3463_CDS_1886.
- S-Dihydroorotate + O2 → Orotate + H2O2 in the cytosol_0. (S)-Dihydroorotate:oxygen oxidoreductase (EC 1.3.99.11), encoded by TBhypo3463_CDS_2289 and TBhypo3463_CDS_2288.
- Orotate + PRPP → PPi + Orotidylic acid in the cytosol_0. Orotidine-5'-phosphate:pyrophosphate phosphoribosyltransferase (EC 2.4.2.10), encoded by TBhypo3463_CDS_1284.
- H+ + Orotidylic acid → UMP + CO2 in the cytosol_0. Orotidine-5'-phosphate carboxy-lyase (EC 4.1.1.23), encoded by TBhypo3463_CDS_2287.
- H+ + 5-Methylcytosine + H2O → Thymine + NH3 in the cytosol_0. 5-Methylcytosine aminohydrolase (EC 3.5.4.1), encoded by TBhypo3463_CDS_1539.
- H2O + S-Dihydroorotate ⇌ H+ + N-Carbamoyl-L-aspartate in the cytosol_0. (S)-Dihydroorotate amidohydrolase (EC 3.5.2.3), encoded by TBhypo3463_CDS_2292.
- H+ + H2O + Deoxycytidine → Deoxyuridine + NH3 in the cytosol_0. Deoxycytidine aminohydrolase (EC 3.5.4.5), encoded by TBhypo3463_CDS_1886.
- 2 ATP + H2O + L-Glutamine + H2CO3 → H+ + Phosphate + Carbamoylphosphate + L-Glutamate + 2 ADP in the cytosol_0. Carbon-dioxide:L-glutamine amido-ligase (ADP-forming, (EC 6.3.5.5), encoded by TBhypo3463_CDS_2291 and TBhypo3463_CDS_2290.
- L-Aspartate + Carbamoylphosphate → 2 H+ + Phosphate + N-Carbamoyl-L-aspartate in the cytosol_0. Carbamoyl-phosphate:L-aspartate carbamoyltransferase (EC 2.1.3.2), encoded by TBhypo3463_CDS_2293.
- ATP + dTDP ⇌ TTP + ADP in the cytosol_0. ATP:nucleoside-diphosphate phosphatransferase (EC 2.7.4.6), encoded by TBhypo3463_CDS_2188.
- trdox + H+ + NADPH ⇌ NADP + trdrd in the cytosol_0. TRDR (EC 1.8.1.9), encoded by TBhypo3463_CDS_2477.

Genes: TBhypo3463_CDS_2188, TBhypo3463_CDS_2293, TBhypo3463_CDS_2287, TBhypo3463_CDS_1539, TBhypo3463_CDS_2237, TBhypo3463_CDS_1886, TBhypo3463_CDS_2427, TBhypo3463_CDS_2294, TBhypo3463_CDS_1727, TBhypo3463_CDS_1460, TBhypo3463_CDS_1549, TBhypo3463_CDS_2262, TBhypo3463_CDS_2433, TBhypo3463_CDS_2289, TBhypo3463_CDS_2288, TBhypo3463_CDS_2292, TBhypo3463_CDS_1887, TBhypo3463_CDS_2143, TBhypo3463_CDS_2291, TBhypo3463_CDS_2290, TBhypo3463_CDS_2477, TBhypo3463_CDS_1284, TBhypo3463_CDS_1893